One subsystem of Path2Models BMID000000141378, a genome-scale metabolic model of Finegoldia magna (strain ATCC 29328): 3 reactions and 7 genes.
The model assigns no subsystems; reactions are grouped by the KEGG pathway of their KEGG reaction, so a group may be only a fragment of its pathway. Arrows are two-way because the pipeline did not curate directions.

1. 5,10-Methylenetetrahydrofolate:glycine hydroxymethyltransferase, EC 2.1.2.1
   (6R)-5,10-methylenetetrahydrofolate + H2O + glycine ⇌ L-serine + (6S)-5,6,7,8-tetrahydrofolate  (intracellular)
   Genes: FMG_0855 or FMG_0462 or MetaCyc_GJ6M_906_MONOMER
   KEGG R00945

2. L-aspartate:ammonia ligase (AMP-forming), EC 6.3.1.1, 6.3.5.4
   H(+) + diphosphate(3-) + AMP + L-asparagine zwitterion ⇌ NH4(+) + ATP + L-aspartate(1-)  (intracellular)
   Genes: FMG_0872 or FMG_0597 or MetaCyc_GJ6M_923_MONOMER
   KEGG R00483

3. L-Asparagine amidohydrolase, EC 3.5.1.1, 3.5.1.38, 3.5.5.4
   NH4(+) + L-aspartate(1-) ⇌ L-asparagine zwitterion + H2O  (intracellular)
   Genes: FMG_0597 or FMG_0872 or MetaCyc_GJ6M_639_MONOMER
   KEGG R00485

Subsystem: Cyanoamino acid metabolism